# De Novo Triacylglycerol Biosynthesis TG(14:0/20:3(5Z,8Z,11Z)/18:0) (SMP0151166, PW152835)

Organism: Bos taurus
Category: Metabolite Pathway / Metabolic
Propagated by homology from SMP0016521

## Description
A triglyceride (TG, triacylglycerol, TAG, or triacylglyceride) is an ester derived from glycerol and three fatty acids. Triglycerides are the main constituents of body fat in humans and other animals, as well as vegetable fat. They are also present in the blood to enable the bidirectional transference of adipose fat and blood glucose from the liver, and are a major component of human skin oils. (Wikipedia) De novo biosynthesis of triglycerides is also known as the phosphatidic acid pathway, and it is mainly associated with the liver and adipose tissue. All membrane-localized enzymes are coloured dark green in the image. First, dihydroxyacetone phosphate (or glycerone phosphate) from glycolysis is used by the cytosolic enzyme glycerol-3-phosphate dehydrogenase [NAD(+)] to synthesize sn-glycerol 3-phosphate. Second, the mitochondrial outer membrane enzyme glycerol-3-phosphate acyltransferase esterifies an acyl-group to the sn-1 position of sn-glycerol 3-phosphate to form 1-acyl-sn-glycerol 3-phosphate (lysophosphatidic acid or LPA). The next three steps are localized to the endoplasmic reticulum membrane. The enzyme 1-acyl-sn-glycerol-3-phosphate acyltransferase converts LPA into phosphatidic acid (1,2-diacyl-sn-glycerol 3-phosphate) by esterifying an acyl-group to the sn-2 position of the glycerol backbone. Next, magnesium-dependent phosphatidate phosphatase catalyzes the conversion of phosphatidic acid into diacylglycerol. Last, the enzyme diacylglycerol O-acyltransferase synthesizes triacylglycerol from diacylglycerol and a fatty acyl-CoA.

## Reactions among these elements
1. Dihydroxyacetone phosphate + NADH => Glycerol 3-phosphate + NAD; catalyst: Glycerol-3-phosphate dehydrogenase [NAD(+)], cytoplasmic (GPD1)
2. Tetradecanoyl-CoA  + Glycerol 3-phosphate => Coenzyme A + LysoPA(14:0/0:0); catalyst: Glycerol-3-phosphate acyltransferase (GNPAT), glycerol-3-phosphate acyltransferase
3. LysoPA(14:0/0:0) + Meadoyl-CoA => Coenzyme A + PA(14:0/20:3(5Z,8Z,11Z)); catalyst: 1-Acyl-sn-glycerol-3-phosphate acyltransferase (AGPAT1)
4. PA(14:0/20:3(5Z,8Z,11Z)) + Water => DG(14:0/20:3(5Z,8Z,11Z)/0:0) + Phosphate; catalyst: Phosphatidate phosphatase
5. DG(14:0/20:3(5Z,8Z,11Z)/0:0) + Stearoyl-CoA => TG(14:0/20:3(5Z,8Z,11Z)/18:0) + Coenzyme A; catalyst: Diacylglycerol O-acyltransferase

## Proteins
Glycerol-3-phosphate dehydrogenase [NAD(+)], cytoplasmic (GPD1, Q5EA88)

## Metabolites
Coenzyme A; DG(14:0/20:3(5Z,8Z,11Z)/0:0); Dihydroxyacetone phosphate; Glycerol 3-phosphate; Hydrogen Ion; LysoPA(14:0/0:0); Meadoyl-CoA; NAD; NADH; PA(14:0/20:3(5Z,8Z,11Z)); Phosphate; Stearoyl-CoA; Tetradecanoyl-CoA ; TG(14:0/20:3(5Z,8Z,11Z)/18:0); Water

## References
PMID 16305752, PMID 16276094, PMID 11860120, PMID 19393038, PMID 11827942, PMID 12077321